1496.6006.PATRIC.KEGGprot.bhi (csbl/cdifficile_diet_interactions): Pentose phosphate pathway
Organism: an organism or community that the file does not name
16 reactions and 32 genes.
The model file names no subsystems; reactions are grouped by the subsystem or pathway that their identifiers have in BiGG, VMH, KEGG or MetaCyc, so a group may be only a fragment of its pathway.
Identifiers like cdf:CD630_36260 are KEGG genes, often of other species, which seem to stand in for this genome's matching genes.

reaction | equation | compartment | EC | gene rule | PMID
rxn03884_c: 2-Dehydro-3-Deoxy-D-Gluconate-6-Phosphate D-Glyceraldehyde-3-Phosphate-Lyase | 2-Keto-3-deoxy-6-phosphogluconate <-> Glyceraldehyde3-phosphate + Pyruvate | cytosol | 4.1.2.-, 4.1.2.14 | cdf:CD630_36260 or str:Sterm_0677 | -
rxn33318_c: Transaldolase | Sedoheptulose7-phosphate + Glyceraldehyde3-phosphate <-> D-Erythrose4-phosphate + D-fructose-6-phosphate | cytosol | 2.2.1.2 | cdf:CD630_23290 or pbq:C3V37_00130 or jeh:EJN90_09355 | -
rxn27536_c: D-Fructose 6-phosphate:D-glyceraldehyde-3-phosphate glycolaldehyde transferase | D-Xylulose5-phosphate + D-Erythrose4-phosphate <-> Glyceraldehyde3-phosphate + 6-O-phosphonato-beta-D-fructofuranose | cytosol | 2.2.1.1 | rfa:A3L23_04943 or apv:Apar_0129 or cdf:CD630_34590 or cdf:CD630_34600 or cdf:CD630_23220 or cdf:CD630_23210 | -
rxn34273_c: Transketolase | D-Xylulose5-phosphate + alpha-D-Ribose 5-phosphate <-> Glyceraldehyde3-phosphate + Sedoheptulose7-phosphate | cytosol | 2.2.1.1 | rfa:A3L23_04943 or apv:Apar_0129 or cdf:CD630_34590 or cdf:CD630_34600 or cdf:CD630_23220 or cdf:CD630_23210 | -
rxn00784_c: 2-Deoxy-D-Ribose-5-Phosphate Acetaldehyde-Lyase (D-Glyceraldehyde-3-Phosphate-Forming) | deoxyribose-5-phosphate <-> Acetaldehyde + Glyceraldehyde3-phosphate | cytosol | 4.1.2.4 | cdf:CD630_15020 | -
rxn16622_c: D-Arabino-Hex-3-Ulose-6-Phosphate Isomerase | D-arabino-6-Phospho-hex-3-ulose <-> 6-O-phosphonato-beta-D-fructofuranose | cytosol | 5.3.1.27 | ast:Asulf_00165 or mfv:Mfer_1158 | -
rxn15220_c: ATP:2-dehydro-3-deoxy-D-gluconate 6-phosphotransferase | ATP + 2-keto-3-deoxygluconate <-> 2-Dehydro-3-deoxy-D-galactonate 6-phosphate + ADP + H+ | cytosol | 2.7.1.45 | cdf:CD630_36400 | -
rxn34262_c: Phosphoglucomutase | Ribose 1-phosphate <-> alpha-D-Ribose 5-phosphate | cytosol | 5.4.2.2, 5.4.2.7 | cdc:CD196_1083 or cdf:CD630_27800 or salx:SALLE_v1c03860 or cdf:CD630_15770 | -
rxn01986_c: 2-Deoxy-D-ribose 1-phosphate 1,5-phosphomutase | deoxyribose-1-phosphate <-> deoxyribose-5-phosphate | cytosol | 5.4.2.7 | cdc:CD196_1083 | -
rxn01987_c: Deoxyribokinase | ADP + H+ + deoxyribose-5-phosphate <-> Thyminose + ATP | cytosol | 2.7.1.15 | pvl:AOB99_08105 or cdf:CD630_02990 or mbj:KQ51_01759 | -
rxn33469_c: Ribokinase | D-Ribose + ATP <-> ADP + H+ + ribose-5-phosphate | cytosol | 2.7.1.15 | pvl:AOB99_08105 or cdf:CD630_02990 or mbj:KQ51_01759 | -
rxn38284_c: 5-phosphoribose isomerase | ribose-5-phosphate <-> D-Ribulose5-phosphate | cytosol | 5.3.1.6 | cdf:CD630_34800 or cdf:CD630_23200 or hor:Hore_17930 | -
rxn28146_c: Erythrose-4-Phosphate Epimerase | D-Ribulose5-phosphate <-> D-Xylulose5-phosphate | cytosol | 5.1.3.1 | ciu:G4D55_19145 or cdf:CD630_25750 or cdf:CD630_23190 | -
rxn38009_c: Phosphogluconate Dehydrogenase (Decarboxylating) | 6-Phospho-D-gluconate + NADP <-> NADPH + CO2 + D-Ribulose5-phosphate | cytosol | 1.1.1.351, 1.1.1.44 | mkr:MKOR_00050 | -
rxn38273_c: 5-phosphoribose pyrophosphorylase | ATP + ribose-5-phosphate <-> AMP + H+ + PRPP | cytosol | 2.7.6.1 | cdf:CD630_35140 | -
rxn27876_c: ATP:(R)-glycerate 2-phosphotransferase | Glycerate + ATP <-> 2-Phospho-D-glycerate + ADP + H+ | cytosol | 2.7.1.-, 2.7.1.165, 2.7.1.31 | cdc:CD196_2876 or caer:CSV91_07250 | -